Amino sugar and nucleotide sugar metabolism in [Eubacterium] siraeum DSM 15702
Subsystem of . (ModelSEED/MicrobiomeNotebooks), a genome-scale metabolic model of [Eubacterium] siraeum DSM 15702. It holds 9 reactions and 9 genes.
The model file names no subsystems; reactions are grouped by the subsystem or pathway that their identifiers have in BiGG, VMH, KEGG or MetaCyc, so a group may be only a fragment of its pathway.

1. CDPglucose 4,6-hydro-lyase, EC 4.2.1.45
   CDP-glucose -> H2O + CDP-4-dehydro-6-deoxy-D-glucose  (cytosol)
   Genes: EIBLKL_04395

2. UDP-N-acetylmuramate:NADP+ oxidoreductase, EC 1.1.1.158, 1.3.1.98
   NADP + UDP-MurNAc <-> NADPH + H+ + UDP-N-acetylglucosamine enolpyruvate  (cytosol)
   Genes: EIBLKL_08885 or EIBLKL_08885

3. Acetyl-CoA:D-glucosamine-1-phosphate N-acetyltransferase, EC 2.3.1.157
   Acetyl-CoA + D-Glucosamine1-phosphate -> CoA + H+ + N-Acetyl-D-glucosamine1-phosphate  (cytosol)
   Genes: EIBLKL_00345 and EIBLKL_00345

4. UTP:N-acetyl-alpha-D-glucosamine-1-phosphate uridylyltransferase, EC 2.7.7.23
   UTP + N-Acetyl-D-glucosamine1-phosphate -> PPi + UDP-N-acetylglucosamine  (cytosol)
   Genes: EIBLKL_00345 and EIBLKL_00345

5. Phosphoenolpyruvate:UDP-N-acetyl-D-glucosamine 1-carboxyvinyl-transferase, EC 2.5.1.7
   UDP-N-acetylglucosamine + Phosphoenolpyruvate -> Phosphate + UDP-N-acetylglucosamine enolpyruvate  (cytosol)
   Genes: EIBLKL_03440 or EIBLKL_09685

6. UDP-N-acetyl-D-glucosamine 4-epimerase, EC 5.1.3.2, 5.1.3.7
   UDP-N-acetylglucosamine -> UDP-N-acetyl-D-galactosamine  (cytosol)

7. N-acetyl-D-glucosamine 2-epimerase, EC 2.7.1.59, 5.1.3.8
   N-Acetyl-D-glucosamine <-> N-Acetyl-D-mannosamine  (cytosol)
   Genes: EIBLKL_06260

8. ATP:N-acyl-D-mannosamine 6-phosphotransferase, EC 2.7.1.60
   ATP + N-Acetyl-D-mannosamine -> ADP + H+ + N-Acetylmannosamine 6-phosphate  (cytosol)
   Genes: EIBLKL_00640

9. D-Glucosamine 1-phosphate 1,6-phosphomutase, EC 5.4.2.10
   D-Glucosamine1-phosphate <-> D-Glucosamine phosphate  (cytosol)
   Genes: EIBLKL_01165 or EIBLKL_05925